Gut microbiome atlas model msp_0361: Citrate cycle (TCA cycle)
Organism: Firmicutes bacterium CAG:170 (metagenomic species pangenome msp_0361)
9 reactions.
The model file names no subsystems; reactions are grouped by the subsystem or pathway that their identifiers have in BiGG, VMH, KEGG or MetaCyc, so a group may be only a fragment of its pathway.

1. Oxalosuccinate:NADP+ oxidoreductase (decarboxylating), EC 1.1.1.42
   H+ + Oxalosuccinate → CO2 + 2-Oxoglutarate  (cytosol)

2. 2-oxoglutarate:ferredoxin oxidoreductase (decarboxylating), EC 1.2.7.3
   CoA + 2-Oxoglutarate + 2 Oxidizedferredoxin → CO2 + 2 H+ + Succinyl-CoA + 2 Reducedferredoxin  (cytosol)

3. Pyruvate:carbon-dioxide ligase (ADP-forming), EC 6.4.1.1
   ATP + Pyruvate + H2CO3 ⇌ ADP + Phosphate + Oxaloacetate + H+  (cytosol)

4. Citrate oxaloacetate-lyase ((pro-3S)-CH2COO- -> acetyl-CoA), EC 2.3.3.1, 2.3.3.3, 4.1.3.7
   H2O + Acetyl-CoA + Oxaloacetate → CoA + H+ + Citrate  (cytosol)

5. citrate hydro-lyase, EC 4.2.1.3, 4.2.1.4
   Citrate ⇌ H2O + cis-Aconitate  (cytosol)

6. isocitrate hydro-lyase, EC 4.2.1.3
   Isocitrate ⇌ H2O + cis-Aconitate  (cytosol)

7. (S)-Malate hydro-lyase, EC 4.2.1.2
   L-Malate ⇌ H2O + Fumarate  (cytosol)

8. Succinate:ubiquinone oxidoreductase, EC 1.3.5.1
   Succinate + Q ⇌ Fumarate + QH2  (cytosol)

9. Isocitrate:NADP+ oxidoreductase (decarboxylating), EC 1.1.1.42
   NADPH + H+ + Oxalosuccinate → NADP + Isocitrate  (cytosol)